SRR9220114.asm1 (Gibbons-Lab/2021_microbiome_course_data): Glycolysis
Organism: an organism or community that the file does not name
4 reactions and 3 genes.
The model file names no subsystems; reactions are grouped by the subsystem or pathway that their identifiers have in BiGG, VMH, KEGG or MetaCyc, so a group may be only a fragment of its pathway.

1. Dehydrogluconokinase, EC 2.7.1.13
   2-Dehydro-D-gluconate + ATP + 2 H+ -> 6-Phospho-2-dehydro-D-gluconate + ADP  (cytosol)
   Genes: k141_65_6

2. Phosphogluconate 2 dehydrogenase, EC 1.1.1.43
   6-Phospho-2-dehydro-D-gluconate + NADPH <-> 6-Phospho-D-gluconate + 2 H+ + NADP+  (cytosol)
   Genes: k141_280_20

3. Gluconate 2 dehydrogenase  periplasm
   D-Gluconate [periplasm] + Ubiquinone-8 [cytosol] <-> 2-Dehydro-D-gluconate [periplasm] + Ubiquinol-8 [cytosol]

4. PDH2
   CoA + FMN C17H19N4O9P + H+ + Pyruvate -> Acetyl-CoA + CO2 + Reduced FMN  (cytosol)
   Genes: k141_279_7